Carotenoid biosynthesis - Bacillus velezensis UCMB5036
KEGG pathway baml00906
Organism: Bacillus velezensis UCMB5036 (Prokaryotes > Bacteria > Bacilli > Bacillus)
The steps and any description are KEGG's general ones. This genome's genes are matched to them by orthology.
Class: Metabolism > Metabolism of terpenoids and polyketides

Reactions
  Geranylgeranyl diphosphate => Prephytoene diphosphate. 2 Geranylgeranyl diphosphate <=> Diphosphate + Prephytoene diphosphate (R02065, EC 2.5.1.32). Catalysed by 15-cis-phytoene synthase: yisP (BAM5036_0996).
  Prephytoene diphosphate => 15-cis-Phytoene. Prephytoene diphosphate <=> Diphosphate + 15-cis-Phytoene (R04218, EC 2.5.1.32). Catalysed by 15-cis-phytoene synthase: yisP.
  Prephytoene diphosphate => 15-cis-Phytoene. Prephytoene diphosphate <=> all-trans-Phytoene + Diphosphate (R07270, EC 2.5.1.32). Catalysed by 15-cis-phytoene synthase: yisP.
